Organism: Citrobacter koseri ATCC BAA-895
Category: Metabolite Pathway / Metabolic
Propagated by homology from SMP0000903

Summary
The degradation of galactose, also known as Leloir pathway, requires 3 main enzymes once Beta-D-galactose has been converted to galactose through an Aldose-1-epimerase. These are: galactokinase , galactose-1-phosphate uridylyltransferase and UDP-glucose 4-epimerase. Beta-D-galactose can be uptaken from the environment through a galactose proton symporter. It can also be produced by lactose degradation involving a lactose permease to uptake lactose from the environment and a beta-galactosidase to turn lactose into Beta-D-galactose. Galactose is degraded through the following process: Beta-D-galactose is introduced into the cytoplasm through a galactose proton symporter, or it can be synthesized from an alpha lactose that is introduced into the cytoplasm through a lactose permease. Alpha lactose interacts with water through a beta-galactosidase resulting in a beta-D-glucose and beta-D-galactose. Beta-D-galactose is isomerized into D-galactose. D-Galactose undergoes phosphorylation through a galactokinase, hence producing galactose 1 phosphate. On the other side of the pathway, a gluose-1-phosphate (product of the interaction of alpha-D-glucose 6-phosphate with a phosphoglucomutase resulting in a alpha-D-glucose-1-phosphate, an isomer of Glucose 1-phosphate, or an isomer of Beta-D-glucose 1-phosphate) interacts with UTP and a hydrogen ion in order to produce a uridine diphosphate glucose. This is followed by the interaction of galactose-1-phosphate with an established amount of uridine diphosphate glucose through a galactose-1-phosphate uridylyltransferase, which in turn output a glucose-1-phosphate and a uridine diphosphate galactose. The glucose -1-phosphate is transformed into a uridine diphosphate glucose through UTP--glucose-1-phosphate uridylyltransferase. The product, uridine diphosphate glucose, can undergo a reversible reaction in which it can be turned into uridine diphosphategalactose through an UDP-glucose 4-epimerase, and so the cycle can keep going as long as more lactose or galactose is imported into the cell.

Pathway: Galactose Degradation/Leloir Pathway (SMP0448622)